Phenylobacterium-zucineum (paromita98/RECONSTRUCTION-OF-GENOME-SCALE-METABOLIC-MODEL): phosphopantothenate biosynthesis I
Organism: Phenylobacterium zucineum
6 reactions and 3 genes.

reaction | equation | compartment | EC | gene rule | PMID
rxn00905_c0: 2-dehydropantoate formaldehyde-lyase (3-methyl-2-oxobutanoate-forming) | Formaldehyde + 3-Methyl-2-oxobutanoate → 2-Dehydropantoate | cytosol | 2.1.2.11 | NC_011144_1_1733204_1733986 | -
rxn00912_c0: 5,10-Methylenetetrahydrofolate:3-methyl-2-oxobutanoate hydroxymethyltransferase | H2O + 5-10-Methylenetetrahydrofolate + 3-Methyl-2-oxobutanoate ⇌ Tetrahydrofolate + 2-Dehydropantoate | cytosol | 2.1.2.11 | NC_011144_1_1733204_1733986 | -
rxn01791_c0: (R)-Pantoate:beta-alanine ligase (AMP-forming) | ATP + beta-Alanine + Pantoate → 2 H+ + AMP + PPi + PAN | cytosol | 6.3.2.1 | NC_011144_1_1473781_1472951 | -
rxn12510_c0: ATP:pantothenate 4'-phosphotransferase | ATP + PAN → H+ + ADP + 4-phosphopantothenate | cytosol | 2.7.1.33 | NC_011144_1_2003849_2003088 | -
rxn02128_c0: ATP:pantothenate 4'-phosphotransferase | ATP + Pantetheine → H+ + ADP + Phosphopantetheine | cytosol | 2.7.1.33 | NC_011144_1_2003849_2003088 | -
rxn03047_c0: ATP:pantothenate 4'-phosphotransferase | ATP + N-Pantothenoylcysteine → H+ + ADP + (R)-4'-Phosphopantothenoyl-L-cysteine | cytosol | 2.7.1.33 | NC_011144_1_2003849_2003088 | -

Genes: NC_011144_1_1733204_1733986, NC_011144_1_1473781_1472951, NC_011144_1_2003849_2003088